One subsystem of Gut microbiome atlas model msp_0388, a genome-scale metabolic model of Faecalibacterium prausnitzii 3 (metagenomic species pangenome msp_0388): 63 reactions.
The model file names no subsystems; reactions are grouped by the subsystem or pathway that their identifiers have in BiGG, VMH, KEGG or MetaCyc, so a group may be only a fragment of its pathway.

1. ATP phosphohydrolase (protein-secreting), EC 3.6.1.3, 3.6.1.5, 3.6.1.8, 3.6.1.15, 3.6.3.1, 3.6.3.2, 3.6.3.3, 3.6.3.4, 3.6.3.5, 3.6.3.6, 3.6.3.7, 3.6.3.8, 3.6.3.9, 3.6.3.10, 3.6.3.11, 3.6.3.12, 3.6.3.14, 3.6.3.15, 3.6.3.16, 3.6.3.17, 3.6.3.18, 3.6.3.19, 3.6.3.20, 3.6.3.21, 3.6.3.22, 3.6.3.23, 3.6.3.24, 3.6.3.25, 3.6.3.26, 3.6.3.27, 3.6.3.28, 3.6.3.29, 3.6.3.30, 3.6.3.31, 3.6.3.32, 3.6.3.33, 3.6.3.34, 3.6.3.35, 3.6.3.36, 3.6.3.37, 3.6.3.38, 3.6.3.39, 3.6.3.40, 3.6.3.41, 3.6.3.42, 3.6.3.43, 3.6.3.44, 3.6.3.46, 3.6.3.47, 3.6.3.48, 3.6.3.49, 3.6.3.50, 3.6.3.51, 3.6.3.52, 3.6.3.53, 3.6.4.1, 3.6.4.2, 3.6.4.3, 3.6.4.4, 3.6.4.5, 3.6.4.6, 3.6.4.7, 3.6.4.8, 3.6.4.9, 3.6.4.10, 3.6.4.11, 3.6.1.-
   H2O + ATP => ADP + Phosphate + H+  (cytosol)

2. ATP:AMP phosphotransferase, EC 2.7.4.3
   ATP + AMP <=> 2 ADP  (cytosol)

3. AMP phosphoribohydrolase, EC 3.2.2.4
   H2O + AMP <=> ribose-5-phosphate + Adenine  (cytosol)

4. AMP:pyrophosphate phosphoribosyltransferase, EC 2.4.2.7, 2.4.2.8
   PRPP + Adenine => PPi + AMP  (cytosol)

5. Adenosine:orthophosphate ribosyltransferase, EC 2.4.2.1
   Phosphate + H+ + Adenosine <=> Adenine + Ribose 1-phosphate  (cytosol)

6. Deoxyadenosine:orthophosphate ribosyltransferase, EC 2.4.2.1, 2.4.2.4
   Phosphate + H+ + Deoxyadenosine <=> Adenine + deoxyribose-1-phosphate  (cytosol)

7. Deoxyguanosine:orthophosphate ribosyltransferase, EC 2.4.2.1, 2.4.2.4
   Phosphate + H+ + Deoxyguanosine <=> Guanine + deoxyribose-1-phosphate  (cytosol)

8. GMP:pyrophosphate phosphoribosyltransferase, EC 2.4.2.7, 2.4.2.8, 2.4.2.22
   PRPP + Guanine => PPi + GMP  (cytosol)

9. ATP:(d)GMP phosphotransferase, EC 2.7.4.8
   ATP + GMP <=> ADP + GDP  (cytosol)

10. Guanosine 5'-monophosphate phosphohydrolase, EC 3.1.3.5, 3.1.3.5
   H2O + GMP => Phosphate + H+ + Guanosine  (cytosol)

11. guanosine:orthophosphate ribosyltransferase, EC 2.4.2.1, 2.4.2.15
   Phosphate + H+ + Guanosine <=> Guanine + Ribose 1-phosphate  (cytosol)

12. inosine:orthophosphate ribosyltransferase, EC 2.4.2.1, 2.4.2.15
   Phosphate + H+ + Inosine <=> HYXN + Ribose 1-phosphate  (cytosol)

13. IMP:pyrophosphate phosphoribosyltransferase, EC 2.4.2.8
   PRPP + HYXN => PPi + IMP  (cytosol)

14. Inosine 5'-monophosphate phosphohydrolase, EC 3.1.3.5, 3.1.3.5
   H2O + IMP => Phosphate + H+ + Inosine  (cytosol)

15. IMP 1,2-hydrolase (decyclizing), EC 3.5.4.10
   H2O + IMP <=> FAICAR  (cytosol)

16. IMP:NAD+ oxidoreductase, EC 1.1.1.205
   H2O + NAD + IMP <=> NADH + H+ + XMP  (cytosol)

17. Xanthosine-5'-phosphate:ammonia ligase (AMP-forming), EC 6.3.4.1, 6.3.5.2
   ATP + NH3 + XMP <=> PPi + AMP + H+ + GMP  (cytosol)

18. Xanthosine-5'-phosphate:L-glutamine amido-ligase (AMP-forming), EC 6.3.5.2
   H2O + ATP + L-Glutamine + XMP => PPi + AMP + L-Glutamate + H+ + GMP  (cytosol)

19. Xanthosine 5'-phosphate phosphohydrolase, EC 3.1.3.5, 3.1.3.5
   H2O + XMP => Phosphate + H+ + Xanthosine  (cytosol)

20. Xanthosine:orthophosphate ribosyltransferase, EC 2.4.2.1
   Phosphate + H+ + Xanthosine <=> XAN + Ribose 1-phosphate  (cytosol)

21. Xanthine:NAD+ oxidoreductase, EC 1.17.1.4, 1.1.1.204
   H2O + NAD + HYXN <=> NADH + H+ + XAN  (cytosol)

22. xanthine:NAD+ oxidoreductase, EC 1.17.1.4, 1.1.1.204
   H2O + NAD + XAN => NADH + H+ + Urate  (cytosol)

23. XMP:pyrophosphate phosphoribosyltransferase, EC 2.4.2.22, 2.4.2.8
   PRPP + XAN => PPi + XMP  (cytosol)

24. IMP:L-aspartate ligase (GDP-forming), EC 6.3.4.4
   GTP + L-Aspartate + IMP <=> Phosphate + GDP + 2 H+ + Adenylosuccinate  (cytosol)

25. N6-(1,2-Dicarboxyethyl)AMP AMP-lyase, EC 4.3.2.2
   Adenylosuccinate <=> AMP + Fumarate  (cytosol)

26. 1-(5'-Phosphoribosyl)-5-amino-4-(N-succinocarboxamide)-imidazole, EC 4.3.2.2
   SAICAR <=> Fumarate + AICAR  (cytosol)

27. 10-Formyltetrahydrofolate:5'-phosphoribosyl-5-amino-4-, EC 2.1.2.3
   10-Formyltetrahydrofolate + AICAR => Tetrahydrofolate + FAICAR  (cytosol)

28. Deoxyinosine:orthophosphate ribosyltransferase, EC 2.4.2.1, 2.4.2.4
   Phosphate + H+ + Deoxyinosine <=> HYXN + deoxyribose-1-phosphate  (cytosol)

29. Adenosine 5'-monophosphate phosphohydrolase, EC 3.1.3.5, 3.1.3.5
   H2O + AMP => Phosphate + H+ + Adenosine  (cytosol)

30. Adenosine aminohydrolase, EC 3.5.4.4
   H2O + H+ + Adenosine => NH3 + Inosine  (cytosol)

31. ATP:nucleoside-diphosphate phosphatransferase, EC 2.7.4.6
   ATP + GDP <=> ADP + GTP  (cytosol)

32. ATP:nucleoside-diphosphate phosphatransferase, EC 2.7.4.6
   ATP + NDP <=> ADP + NTP  (cytosol)

33. Guanosine 5'-triphosphate pyrophosphohydrolase, EC 3.6.1.8, 3.6.1.19
   H2O + GTP => PPi + GMP  (cytosol)

34. ATP:GTP 3'-pyrophosphotransferase, EC 2.7.6.5
   ATP + GTP => AMP + Guanosine 5'-triphosphate,3'-diphosphate  (cytosol)

35. GTP:pyruvate O2-phosphotransferase, EC 2.7.1.40
   GDP + Phosphoenolpyruvate => Pyruvate + GTP  (cytosol)

36. ATP:nucleoside-diphosphate phosphatransferase, EC 2.7.4.6
   ATP + IDP <=> ADP + ITP  (cytosol)

37. Inosine 5'-triphosphate pyrophosphohydrolase, EC 3.6.1.8, 3.6.1.19
   H2O + ITP => PPi + IMP  (cytosol)

38. (-)-Ureidoglycolate urea-lyase, EC 4.3.2.3
   Ureidoglycolate => Glyoxalate + Urea  (cytosol)

39. ADPribose ribophosphohydrolase, EC 3.6.1.13
   H2O + ADPribose => AMP + ribose-5-phosphate  (cytosol)

40. 5-Phosphoribosylamine:pyrophosphate phosphoribosyltransferase, EC 2.4.2.14
   H2O + L-Glutamine + PRPP => PPi + L-Glutamate + 5-Phosphoribosylamine  (cytosol)

41. 5-Phospho-D-ribosylamine:glycine ligase (ADP-forming), EC 6.3.4.13
   ATP + Glycine + 5-Phosphoribosylamine => ADP + Phosphate + H+ + GAR  (cytosol)

42. 10-Formyltetrahydrofolate:5'-phosphoribosylglycinamide, EC 2.1.2.2
   10-Formyltetrahydrofolate + GAR => H+ + Tetrahydrofolate + N-Formyl-GAR  (cytosol)

43. 5'-Phosphoribosylformylglycinamide:L-glutamine amido-ligase, EC 6.3.5.3
   H2O + ATP + L-Glutamine + N-Formyl-GAR => ADP + Phosphate + L-Glutamate + H+ + 5'-Phosphoribosylformylglycinamidine  (cytosol)

44. 2-(Formamido)-N1-(5-phosphoribosyl)acetamidine cyclo-ligase, EC 6.3.3.1
   ATP + 5'-Phosphoribosylformylglycinamidine <=> ADP + Phosphate + H+ + AIR  (cytosol)

45. Deoxyadenosine aminohydrolase, EC 3.5.4.4
   H2O + H+ + Deoxyadenosine => NH3 + Deoxyinosine  (cytosol)

46. XTP pyrophosphohydrolase, EC 3.6.1.19
   H2O + XTP => PPi + XMP  (cytosol)

47. ATP:nucleoside-diphosphate phosphatransferase, EC 2.7.4.6
   ATP + dIDP <=> ADP + dITP  (cytosol)

48. 2'-Deoxyinosine-5'-triphosphate pyrophosphohydrolase, EC 3.6.1.19
   H2O + dITP => PPi + dIMP  (cytosol)

49. 2',3'-Cyclic AMP 3'-nucleotidohydrolase, EC 3.1.4.16
   H2O + 2',3'-Cyclic AMP => 3'-AMP  (cytosol)

50. 3'-Adenosine monophosphate phosphohydrolase, EC 3.1.3.6
   H2O + 3'-AMP => Phosphate + H+ + Adenosine  (cytosol)

51. 1-(5'-Phosphoribosyl)-5-amino-4-imidazolecarboxamide:pyrophosphate, EC 2.4.2.7
   PRPP + 5-Amino-4-imidazolecarboxyamide => PPi + AICAR  (cytosol)

52. 1-(5-Phosphoribosyl)-5-amino-4-carboxyimidazole:L-aspartate ligase, EC 6.3.2.6
   ATP + L-Aspartate + 5'-Phosphoribosyl-4-carboxy-5-aminoimidazole => ADP + Phosphate + 2 H+ + SAICAR  (cytosol)

53. 2',3'-Cyclic GMP 3'-nucleotidohydrolase, EC 3.1.4.16
   H2O + 2',3'-Cyclic GMP => Gp  (cytosol)

54. Guanosine 3'-phosphate phosphohydrolase, EC 3.1.3.6
   H2O + Gp => Phosphate + H+ + Guanosine  (cytosol)

55. 5-carboxyamino-1-(5-phospho-D-ribosyl)imidazole carboxymutase, EC 5.4.99.18
   5'-Phosphoribosyl-4-carboxy-5-aminoimidazole => H+ + 5-phosphoribosyl-5-carboxyaminoimidazole  (cytosol)

56. Ribonucleotide reductase: GDP, EC 1.17.4.1
   GDP + trdrd => H2O + dGDP + trdox  (cytosol)

57. ATP:nucleoside-diphosphate phosphatransferase, EC 2.7.4.6
   ATP + dGDP <=> ADP + dGTP  (cytosol)

58. 2'-Deoxyguanosine 5'-triphosphate pyrophosphohydrolase, EC 3.6.1.19
   H2O + dGTP => PPi + dGMP  (cytosol)

59. 2'-Deoxyguanosine 5'-monophosphate phosphohydrolase, EC 3.1.3.5, 3.1.3.5
   H2O + dGMP => Phosphate + H+ + Deoxyguanosine  (cytosol)

60. dGTP triphosphohydrolase, EC 3.1.5.1
   H+ + Deoxyguanosine + Triphosphate => H2O + dGTP  (cytosol)

61. ATP:(d)GMP phosphotransferase, EC 2.7.4.12, 2.7.4.8
   ATP + dGMP <=> ADP + dGDP  (cytosol)

62. dATP:pyruvate O2-phosphotransferase, EC 2.7.1.40
   Phosphoenolpyruvate + dGDP => Pyruvate + dGTP  (cytosol)

63. Ribonucleotide reductase: GTP, EC 1.17.4.2
   GTP + trdrd => H2O + dGTP + trdox  (cytosol)

Subsystem: Purine metabolism